Reactions with no subsystem in an organism or community that the file does not name (part 1 of 7)
Subsystem of bin_155 (David-Lee86/min-com-choc), a genome-scale metabolic model of an organism or community that the file does not name. It holds 967 reactions and 1715 genes.

1. Acylamide amidohydrolase AmiE (AMIDASE-RXN)
   a monocarboxylic acid amide + H2O -> a monocarboxylate + ammonium  (cytosol)
   Genes: (bin_155_contig992_3474_3680_+) or (bin_155_contig691_1091_1312_-) or (bin_155_contig417_4444_4671_+) or (bin_155_contig484_486_707_+) or (bin_155_contig691_1344_1490_-) or (bin_155_contig992_3837_4058_+) or (bin_155_contig691_1493_1756_-) or (bin_155_contig691_2141_2620_-)

2. PYRAZIN-RXN
   pyrazinamide + H2O -> ammonium + pyrazine-2-carboxylate  (cytosol)
   Genes: (bin_155_contig992_3474_3680_+) or (bin_155_contig691_1091_1312_-) or (bin_155_contig417_4444_4671_+) or (bin_155_contig484_486_707_+) or (bin_155_contig691_1344_1490_-) or (bin_155_contig992_3837_4058_+) or (bin_155_contig691_1493_1756_-) or (bin_155_contig691_2141_2620_-)

3. 3.4.21.92-RXN (3.4.23.41-RXN)
   a protein + H2O -> 2 a peptide + 2 H+  (cytosol)
   Genes: (bin_155_contig751_2372_2836_-) or (bin_155_contig232_5113_5295_+) or (bin_155_contig751_417_1064_-) or (bin_155_contig545_1709_2584_+)

4. RXN-22713
   chorismate + ammonia + H+ -> 4-amino-4-deoxychorismate + H2O  (cytosol)

5. Bar proteinase (3.4.23.35-RXN)
   an α factor + H2O -> 2 a peptide  (cytosol)
   Genes: (bin_155_contig751_2372_2836_-) or (bin_155_contig232_5113_5295_+) or (bin_155_contig751_417_1064_-) or (bin_155_contig545_1709_2584_+)

6. RXN-14727
   propionamide + H2O -> propanoate + ammonium  (cytosol)
   Genes: (bin_155_contig992_3474_3680_+) or (bin_155_contig691_1091_1312_-) or (bin_155_contig417_4444_4671_+) or (bin_155_contig484_486_707_+) or (bin_155_contig691_1344_1490_-) or (bin_155_contig992_3837_4058_+) or (bin_155_contig691_1493_1756_-) or (bin_155_contig691_2141_2620_-)

7. RXN-13579
   2 nitric oxide [extracellular] + 2 H+ [extracellular] + 2 e- [cytosol] -> nitrous oxide [extracellular] + H2O [extracellular]

8. 2.1.1.100-RXN
   S-adenosyl-L-methionine + a [protein] C-terminal S-farnesyl-L-cysteine -> a [protein] C-terminal S-farnesyl-L-cysteine methyl ester + S-adenosyl-L-homocysteine  (cytosol)
   Genes: bin_155_contig400_3475_3642_+

9. RXN-16891
   S-adenosyl-L-methionine + a [protein]-Nω-methyl-L-arginine <-> S-adenosyl-L-homocysteine + a [protein]-Nω,Nω-dimethyl-L-arginine + H+  (cytosol)

10. protein-arginine omega-N monomethyltransferase (RXN-16889)
   S-adenosyl-L-methionine + a [protein]-L-arginine <-> S-adenosyl-L-homocysteine + a [protein]-Nω-methyl-L-arginine + H+  (cytosol)
   Genes: (bin_155_contig1027_1_336_+) or (bin_155_contig657_2767_3555_-) or (bin_155_contig1027_342_533_+) or (bin_155_contig657_3557_3730_-) or (bin_155_contig266_2193_2360_+) or (bin_155_contig1027_718_906_+) or (bin_155_contig652_394_600_+) or (bin_155_contig266_2445_2624_+)

11. RXN-16892
   S-adenosyl-L-methionine + a [protein]-Nω-methyl-L-arginine <-> S-adenosyl-L-homocysteine + a [protein]-Nω,N'ω-dimethyl-L-arginine + H+  (cytosol)

12. Acrylamidase (R311-RXN)
   acrylamide + H2O -> ammonium + acrylate  (cytosol)
   Genes: (bin_155_contig992_3474_3680_+) or (bin_155_contig691_1091_1312_-) or (bin_155_contig417_4444_4671_+) or (bin_155_contig484_486_707_+) or (bin_155_contig691_1344_1490_-) or (bin_155_contig992_3837_4058_+) or (bin_155_contig691_1493_1756_-) or (bin_155_contig691_2141_2620_-)

13. Indole-3-acetamide amidohydrolase (RXNN-404)
   (indol-3-yl)acetamide + H2O -> (indol-3-yl)acetate + ammonium  (cytosol)
   Genes: (bin_155_contig992_3474_3680_+) or (bin_155_contig691_1091_1312_-) or (bin_155_contig417_4444_4671_+) or (bin_155_contig484_486_707_+) or (bin_155_contig691_1344_1490_-) or (bin_155_contig992_3837_4058_+) or (bin_155_contig691_1493_1756_-) or (bin_155_contig691_2141_2620_-)

14. RXN-17608
   2-hydroxyisobutyramide + H2O -> 2-hydroxy-2-methylpropanoate + ammonium  (cytosol)
   Genes: (bin_155_contig992_3474_3680_+) or (bin_155_contig691_1091_1312_-) or (bin_155_contig417_4444_4671_+) or (bin_155_contig484_486_707_+) or (bin_155_contig691_1344_1490_-) or (bin_155_contig992_3837_4058_+) or (bin_155_contig691_1493_1756_-) or (bin_155_contig691_2141_2620_-)

15. RXN-16030
   1-stearoyl-2-palmitoyl-sn-glycerol 3-phosphate + H2O <-> 1-stearoyl-2-palmitoyl-sn-glycerol + phosphate  (cytosol)
   Genes: (bin_155_contig890_2474_3328_+) or (bin_155_contig890_831_1145_+) or (bin_155_contig890_2057_2395_+) or (bin_155_contig504_189_587_-) or (bin_155_contig504_1176_1493_-) or (bin_155_contig890_1205_1465_+) or (bin_155_contig890_1470_2066_+)

16. ABC-type oligopeptide transporter (TRANS-RXN0-268)
   ATP [cytosol] + L-alanyl-γ-D-glutamyl-meso-diaminopimelate [extracellular] + H2O [cytosol] -> L-alanyl-γ-D-glutamyl-meso-diaminopimelate [cytosol] + ADP [cytosol] + phosphate [cytosol] + H+ [cytosol]
   Genes: (bin_155_contig3_2130_2639_-) or (bin_155_contig3_2978_3679_-) or (bin_155_contig3_3688_4254_-)

17. ABC-type oligopeptide transporter (3.6.3.23-RXN)
   an oligopeptide [extracellular] + H2O [cytosol] + ATP [cytosol] -> an oligopeptide [cytosol] + phosphate [cytosol] + ADP [cytosol] + H+ [cytosol]
   Genes: (bin_155_contig3_2130_2639_-) or (bin_155_contig3_2978_3679_-) or (bin_155_contig3_3688_4254_-)

18. pyruvate dehydrogenase (acetyl-transferring) kinase (2.7.11.2-RXN)
   ATP + a [pyruvate dehydrogenase E1 α subunit]-L-serine -> ADP + a [pyruvate dehydrogenase E1 α subunit]-L-serine phosphate + H+  (cytosol)
   Genes: (bin_155_contig32_2918_3376_-) or (bin_155_contig278_4287_4712_-)

19. RXN-20514
   a 1-arachidonoyl-2-acyl-sn-glycerol 3-phosphate + H2O -> a 1-arachidonoyl-2-acyl-sn-glycerol + phosphate  (cytosol)
   Genes: (bin_155_contig890_2474_3328_+) or (bin_155_contig890_831_1145_+) or (bin_155_contig890_2057_2395_+) or (bin_155_contig504_189_587_-) or (bin_155_contig504_1176_1493_-) or (bin_155_contig890_1205_1465_+) or (bin_155_contig890_1470_2066_+)

20. RXN-20511
   a 1-arachidonoyl-2-acyl-sn-glycerol + CDP-choline -> a 1-arachidonoyl-2-acyl-sn-glycero-3-phosphocholine + CMP + H+  (cytosol)
   Genes: bin_155_contig1003_5679_5846_-

21. 4-Guanidinobutanamide amidohydrolase (GUANIDINOBUTANAMIDE-NH3-RXN)
   4-guanidinobutyramide + H2O -> ammonium + 4-guanidinobutanoate  (cytosol)
   Genes: (bin_155_contig992_3474_3680_+) or (bin_155_contig691_1091_1312_-) or (bin_155_contig417_4444_4671_+) or (bin_155_contig484_486_707_+) or (bin_155_contig691_1344_1490_-) or (bin_155_contig992_3837_4058_+) or (bin_155_contig691_1493_1756_-) or (bin_155_contig691_2141_2620_-)

22. ABC-type peptide transporter (RXN-20761)
   a protein [cytosol] + H2O [cytosol] + ATP [cytosol] -> a protein [extracellular] + phosphate [cytosol] + ADP [cytosol] + H+ [cytosol]
   Genes: (bin_155_contig3_2130_2639_-) or (bin_155_contig3_2978_3679_-) or (bin_155_contig3_3688_4254_-)

23. ATP:4-methyl-5-(2-hydroxyethyl)-thiazole 2-phosphotransferase (THIAZOLSYN3-RXN)
   ATP + 5-(2-hydroxyethyl)-4-methylthiazole -> H+ + ADP + 4-methyl-5-(2-phosphooxyethyl)thiazole  (cytosol)
   Genes: bin_155_contig667_4627_4947_+

24. 6.3.5.7-RXN
   L-glutamine + an L-glutamyl-[tRNAGln] + ATP + H2O -> L-glutamate + an L-glutaminyl-[tRNAGln] + phosphate + ADP + H+  (cytosol)
   Genes: (bin_155_contig127_9626_9787_+) or (bin_155_contig1_5788_6231_+) or (bin_155_contig127_8686_9177_+) or (bin_155_contig1_5481_5816_+) or (bin_155_contig1_5016_5252_+) or (bin_155_contig139_3204_3674_-)

25. L-Aspartate:2-oxoglutarate aminotransferase (RXN-13697)
   L-aspartate + 2-oxoglutarate <-> oxaloacetate + L-glutamate  (cytosol)
   Genes: (bin_155_contig166_7036_7497_-) or (bin_155_contig1061_1_141_-) or (bin_155_contig166_8026_8199_-) or (bin_155_contig166_7659_8021_-) or (bin_155_contig389_5302_5523_+) or (bin_155_contig389_4578_5246_+)

26. L-Cysteate:2-oxoglutarate aminotransferase (RXN-11737)
   L-cysteate + 2-oxoglutarate <-> 3-sulfopyruvate + L-glutamate  (cytosol)
   Genes: (bin_155_contig166_7036_7497_-) or (bin_155_contig1061_1_141_-) or (bin_155_contig166_8026_8199_-) or (bin_155_contig166_7659_8021_-) or (bin_155_contig389_5302_5523_+) or (bin_155_contig389_4578_5246_+)

27. L-Tryptophan:2-oxoglutarate aminotransferase (TRYPTOPHAN-AMINOTRANSFERASE-RXN)
   L-tryptophan + 2-oxoglutarate <-> (indol-3-yl)pyruvate + L-glutamate  (cytosol)
   Genes: (bin_155_contig166_7036_7497_-) or (bin_155_contig1061_1_141_-) or (bin_155_contig166_8026_8199_-) or (bin_155_contig166_7659_8021_-) or (bin_155_contig389_5302_5523_+) or (bin_155_contig588_3308_3466_-) or (bin_155_contig389_4578_5246_+) or (bin_155_contig588_2611_2895_-) or (bin_155_contig588_3548_3721_-)

28. L-Tyrosine:2-oxoglutarate aminotransferase (2.6.1.57-RXN)
   an aromatic amino acid + 2-oxoglutarate <-> an aromatic 2-oxo-acid + L-glutamate  (cytosol)
   Genes: (bin_155_contig588_3548_3721_-) or (bin_155_contig588_2611_2895_-) or (bin_155_contig588_3308_3466_-)

29. 3-O-phospho-L-serine:2-oxoglutarate aminotransferase (PSERTRANSAMPYR-RXN)
   4-phosphooxy-L-threonine + 2-oxoglutarate <-> (3R)-3-hydroxy-2-oxo-4 phosphooxybutanoate + L-glutamate  (cytosol)
   Genes: (bin_155_contig786_10733_11146_-) or (bin_155_contig954_708_980_-) or (bin_155_contig954_1144_1347_-) or (bin_155_contig786_11158_11445_-) or (bin_155_contig954_499_654_-) or (bin_155_contig954_982_1116_-)

30. L-Alanine:2-oxoglutarate aminotransferase (RXN-13698)
   2-oxoglutarate + L-alanine <-> L-glutamate + pyruvate  (cytosol)
   Genes: (bin_155_contig184_3671_3991_+) or (bin_155_contig184_3960_4211_+) or (bin_155_contig184_2985_3197_+) or (bin_155_contig184_2704_2982_+)

31. tetrahydrofolylpolyglutamate synthase (RXN-6341)
   a (6S)-5-formyltetrahydrofolate + L-glutamate + ATP -> a (6S)-5-formyltetrahydrofolate + ADP + phosphate  (cytosol)
   Genes: (bin_155_contig853_2997_3425_+) or (bin_155_contig853_3600_3749_+) or (bin_155_contig474_3487_3681_+)

32. RXN2DNV-43
   L-glutamate + tetrahydropteroate + ATP -> 5,6,7,8-tetrahydrofolate + phosphate + ADP + H+  (cytosol)
   Genes: (bin_155_contig853_2997_3425_+) or (bin_155_contig853_3600_3749_+) or (bin_155_contig474_3487_3681_+)

33. RXN-20406
   L-glutamate + L-alanine + ATP -> γ-L-glutamyl-D-alanine + ADP + phosphate + H+  (cytosol)
   Genes: (bin_155_contig555_5456_5635_-) or (bin_155_contig555_4794_4991_-) or (bin_155_contig555_5154_5357_-) or (bin_155_contig555_5924_6112_-) or (bin_155_contig555_4969_5094_-) or (bin_155_contig555_4291_4659_-)

34. RXN-20407
   glycine + γ-L-glutamyl-D-alanine + ATP -> norophthalmate + ADP + phosphate + H+  (cytosol)
   Genes: (bin_155_contig93_24730_25038_-) or (bin_155_contig93_24352_24525_-) or (bin_155_contig93_23653_24090_-) or (bin_155_contig93_24113_24265_-)

35. L-Glutamate racemase (GLUTRACE-RXN)
   L-glutamate <-> D-glutamate  (cytosol)
   Genes: bin_155_contig325_3324_3929_-

36. L-Serine:pyruvate aminotransferase (SERINE--PYRUVATE-AMINOTRANSFERASE-RXN)
   pyruvate + L-serine <-> L-alanine + hydroxypyruvate  (cytosol)
   Genes: bin_155_contig37_5782_6564_-

37. alanine-oxo-acid transaminase (ALANINE--OXO-ACID-AMINOTRANSFERASE-RXN)
   L-alanine + a 2-oxo carboxylate <-> pyruvate + an L-amino acid  (cytosol)
   Genes: (bin_155_contig184_3671_3991_+) or (bin_155_contig184_2985_3197_+) or (bin_155_contig184_3960_4211_+) or (bin_155_contig184_2704_2982_+)

38. pyruvate:flavodoxin oxidoreductase (PYFLAVOXRE-RXN)
   pyruvate + coenzyme A + an oxidized flavodoxin + H+ <-> acetyl-CoA + CO2 + a reduced flavodoxin  (cytosol)
   Genes: (bin_155_contig803_4870_5064_-) or (bin_155_contig803_2623_2841_-) or (bin_155_contig803_3546_3833_-) or (bin_155_contig803_3120_3386_-) or (bin_155_contig803_5066_5272_-) or (bin_155_contig803_3319_3486_-) or (bin_155_contig803_3844_4014_-) or (bin_155_contig803_1988_2278_-) or (bin_155_contig803_4084_4452_-)

39. RXN-20154
   acetyl-CoA + a [protein]-L-cysteine <-> a [protein] S-acetyl-L-cysteine + coenzyme A  (cytosol)

40. RXN-20155
   a [protein] S-acetyl-L-cysteine + acetyl-CoA <-> acetoacetyl-CoA + a [protein]-L-cysteine  (cytosol)

41. Acetyl-CoA:acetyl-CoA C-acetyltransferase (ACETYL-COA-ACETYLTRANSFER-RXN)
   2 acetyl-CoA <-> acetoacetyl-CoA + coenzyme A  (cytosol)
   Genes: (bin_155_contig830_982_1632_+) or (bin_155_contig830_1851_2057_+)

42. RXN-17633
   methylglyoxal + a [protein]-L-cysteine -> an S-(1-hydroxy-2-oxopropyl)-[protein]-L-cysteine  (cytosol)

43. RXN-17634
   an S-(1-hydroxy-2-oxopropyl)-[protein]-L-cysteine + H2O <-> a [protein]-L-cysteine + (R)-lactate + H+  (cytosol)
   Genes: (bin_155_contig737_2847_3287_+) or (bin_155_contig737_3235_3522_+)

44. RXN-22604
   (R)-lactate + H+ <-> (R)-lactic acid  (cytosol)

45. LacR (RXN-22603)
   (R)-lactic acid <-> (S)-lactic acid  (cytosol)

46. RXN-17630
   an Nω-(1-hydroxy-2-oxopropyl)-[protein]-L-arginine + H2O <-> a [protein]-L-arginine + (R)-lactate + H+  (cytosol)
   Genes: (bin_155_contig737_2847_3287_+) or (bin_155_contig737_3235_3522_+)

47. D-lactate dehydrogenase (cytochrome) (D-LACTATE-DEHYDROGENASE-CYTOCHROME-RXN)
   (R)-lactate + 2 an oxidized c-type cytochrome <-> pyruvate + 2 a reduced c-type cytochrome + 2 H+  (cytosol)
   Genes: (bin_155_contig1075_5701_5919_-) or (bin_155_contig1075_5173_5520_-) or (bin_155_contig653_4433_4753_-) or (bin_155_contig653_3387_4196_-) or (bin_155_contig1075_5998_6330_-) or (bin_155_contig653_4869_5885_-) or (bin_155_contig1075_6458_6730_-)

48. pyruvate oxidoreductase (PYRUFLAVREDUCT-RXN)
   pyruvate + coenzyme A + 2 an oxidized ferredoxin [iron-sulfur] cluster <-> acetyl-CoA + CO2 + 2 a reduced ferredoxin [iron-sulfur] cluster + H+  (cytosol)
   Genes: (bin_155_contig803_4870_5064_-) or (bin_155_contig803_2623_2841_-) or (bin_155_contig803_3546_3833_-) or (bin_155_contig803_3120_3386_-) or (bin_155_contig803_5066_5272_-) or (bin_155_contig803_3319_3486_-) or (bin_155_contig803_3844_4014_-) or (bin_155_contig803_1988_2278_-) or (bin_155_contig803_4084_4452_-)

49. Acetyl-CoA:carnitine O-acetyltransferase (CARNITINE-O-ACETYLTRANSFERASE-RXN)
   acetyl-CoA + L-carnitine <-> O-acetyl-L-carnitine + coenzyme A  (cytosol)
   Genes: (bin_155_contig471_2613_3026_-) or (bin_155_contig471_1139_1429_-) or (bin_155_contig471_1849_2175_-) or (bin_155_contig928_2545_3261_+) or (bin_155_contig808_363_542_+) or (bin_155_contig808_1083_1235_+) or (bin_155_contig275_3055_3414_-) or (bin_155_contig471_2286_2492_-) or (bin_155_contig471_786_1085_-) or (bin_155_contig928_1425_2600_+) or (bin_155_contig275_2664_2918_-) or (bin_155_contig471_1607_1762_-) or (bin_155_contig808_630_953_+) or (bin_155_contig808_2_154_+) or (bin_155_contig275_3468_3725_-) or (bin_155_contig275_1892_2206_-) or (bin_155_contig275_2357_2614_-) or (bin_155_contig928_1142_1372_+)

50. Acetyl-CoA hydrolase (ACETYL-COA-HYDROLASE-RXN)
   H2O + acetyl-CoA -> H+ + acetate + coenzyme A  (cytosol)
   Genes: (bin_155_contig68_858_1538_-) or (bin_155_contig68_1764_1997_-) or (bin_155_contig68_1507_1710_-)

51. O3-Acetyl-L-serine acetate-lyase (adding hydrogen sulfide) (ACSERLY-RXN)
   O-acetyl-L-serine + hydrogen sulfide <-> L-cysteine + acetate + H+  (cytosol)
   Genes: (bin_155_contig594_4297_4509_+) or (bin_155_contig769_306_446_+) or (bin_155_contig594_4528_4725_+) or (bin_155_contig594_4804_4968_+)

52. acetate CoA-transferase (ACECOATRANS-RXN)
   a 2,3,4-saturated fatty acyl CoA + acetate -> a 2,3,4-saturated fatty acid + acetyl-CoA  (cytosol)
   Genes: (bin_155_contig68_1507_1710_-) or (bin_155_contig68_1764_1997_-) or (bin_155_contig68_858_1538_-)

53. acetate CoA-transferase (R11-RXN)
   butanoyl-CoA + acetate <-> butanoate + acetyl-CoA  (cytosol)
   Genes: (bin_155_contig68_1507_1710_-) or (bin_155_contig68_1764_1997_-) or (bin_155_contig68_858_1538_-)

54. HISTONE-ACETYLTRANSFERASE-RXN
   acetyl-CoA + a [histone]-L-lysine -> a [histone]-N6-acetyl-L-lysine + coenzyme A + H+  (cytosol)
   Genes: (bin_155_contig1002_414_1199_+) or (bin_155_contig437_1145_1273_-) or (bin_155_contig437_1837_2151_-) or (bin_155_contig411_7883_8539_+) or (bin_155_contig437_819_956_-) or (bin_155_contig437_1504_1644_-) or (bin_155_contig289_2219_2674_+) or (bin_155_contig289_2736_3020_+) or (bin_155_contig411_8746_9123_+) or (bin_155_contig414_4459_4797_+) or (bin_155_contig414_4117_4404_+) or (bin_155_contig407_3180_3533_+) or (bin_155_contig437_1652_1807_-) or (bin_155_contig289_3089_3607_+)

55. histone deacetylase (3.5.1.98-RXN)
   a [histone]-N6-acetyl-L-lysine + H2O -> a [histone]-L-lysine + acetate  (cytosol)
   Genes: (bin_155_contig583_1106_1318_+) or (bin_155_contig421_4247_4486_+) or (bin_155_contig805_1719_2330_+)

56. pentanoyl-CoA:acetate CoA-transferase (RXN-15727)
   pentanoyl-CoA + acetate -> pentanoate + acetyl-CoA  (cytosol)
   Genes: (bin_155_contig68_1507_1710_-) or (bin_155_contig68_1764_1997_-) or (bin_155_contig68_858_1538_-)

57. acetyl-CoA:alpha-glucosaminide N-acetyltransferase (2.3.1.78-RXN)
   α-D-glucosaminide-[heparan sulfate] + acetyl-CoA <-> N-acetyl-α-D-glucosaminide-[heparan sulfate] + coenzyme A  (cytosol)
   Genes: bin_155_contig264_11788_12159_-

58. acetyl-CoA:ribosomal-protein-L-alanine N-acetyltransferase (2.3.1.128-RXN)
   acetyl-CoA + an N-terminal L-alanyl-[S18 protein of 30S ribosome] -> an N-terminal N-acetyl-L-alanyl-[S18 protein of 30S ribosome] + coenzyme A + H+  (cytosol)
   Genes: bin_155_contig18_2114_2470_-

59. RXN-18434
   an N-terminal L-alanyl-[S5 protein of 30S ribosome] + acetyl-CoA -> an N-terminal N-acetyl-L-alanyl-[S5 protein of 30S ribosome] + coenzyme A + H+  (cytosol)
   Genes: bin_155_contig18_2114_2470_-

60. acetyl-CoA:enzyme N6-(dihydrolipoyl)lysine S-acetyltransferase (DIHYDLIPACETRANS-RXN)
   acetyl-CoA + dihydrolipoamide -> coenzyme A + S-acetyldihydrolipoamide  (cytosol)
   Genes: bin_155_contig760_2891_3994_-

61. acetyl-CoA:L-glutamate N-acetyltransferase (RXN0-6948)
   L-methionine + acetyl-CoA -> N-acetyl-L-methionine + coenzyme A + H+  (cytosol)
   Genes: (bin_155_contig161_11715_11897_+) or (bin_155_contig161_12389_12550_+) or (bin_155_contig161_12859_13068_+) or (bin_155_contig161_11390_11554_+)

62. spermidine N8-acetyltransferase (RXN0-7165)
   acetyl-CoA + spermidine <-> N8-acetylspermidine + H+ + coenzyme A  (cytosol)
   Genes: bin_155_contig665_217_345_+

63. Spermidine acetyltransferase (SPERMACTRAN-RXN)
   acetyl-CoA + spermidine <-> N1-acetylspermidine + H+ + coenzyme A  (cytosol)
   Genes: bin_155_contig665_217_345_+

64. N1-acetylspermidine:oxygen oxidoreductase (3-acetamidopropanal-forming) (RXN-12091)
   N1-acetylspermidine + dioxygen + H2O -> putrescine + 3-acetamidopropanal + hydrogen peroxide  (cytosol)
   Genes: bin_155_contig97_262_555_+

65. Agmatine amidinohydrolase (AGMATIN-RXN)
   H2O + agmatine <-> urea + putrescine  (cytosol)
   Genes: (bin_155_contig32_5025_5390_+) or (bin_155_contig32_5558_6049_+)

66. Acetyl-CoA:alkane-alpha,omega-diamine N-acetyltransferase (RXN-0)
   acetyl-CoA + putrescine -> N-acetylputrescine + coenzyme A + H+  (cytosol)
   Genes: bin_155_contig665_217_345_+

67. RXN-34
   L-canavanine + H2O <-> H+ + L-canaline + urea  (cytosol)
   Genes: (bin_155_contig564_1636_2340_+) or (bin_155_contig564_1430_1708_+)

68. RXN-19536
   acetyl-CoA + propane-1,3-diamine -> N-(3-aminopropyl)acetamide + coenzyme A + H+  (cytosol)
   Genes: bin_155_contig665_217_345_+

69. Acetyl-CoA:chloramphenicol O3-acetyltransferase (CHLORAMPHENICOL-O-ACETYLTRANSFERASE-RXN)
   chloramphenicol + acetyl-CoA -> chloramphenicol 3-acetate + coenzyme A  (cytosol)
   Genes: bin_155_contig447_4504_4728_+

70. acetyl-CoA:alkane-alpha,omega-diamine N-acetyltransferase (DIAMACTRANS-RXN)
   acetyl-CoA + an aliphatic α,ω-diamine -> N-acetyl-diamine + coenzyme A + H+  (cytosol)
   Genes: bin_155_contig665_217_345_+

71. diamine transaminase (RXN-9939)
   acetyl-CoA + spermine <-> N1-acetylspermine + coenzyme A + H+  (cytosol)
   Genes: bin_155_contig665_217_345_+

72. N1-Acetylspermidine:oxygen oxidoreductase (deaminating) (RXN-12090)
   N1-acetylspermine + dioxygen + H2O -> spermidine + 3-acetamidopropanal + hydrogen peroxide  (cytosol)
   Genes: bin_155_contig97_262_555_+

73. AtPAO3 (RXN-12089)
   spermidine + dioxygen + H2O -> putrescine + 3-aminopropanal + hydrogen peroxide  (cytosol)
   Genes: bin_155_contig97_262_555_+

74. [eIF5A-precursor]-lysine:spermidine 4-aminobutyltransferase (propane-1,3-diamine-forming) (2.5.1.46-RXN)
   spermidine + an [eIF5A-precursor]-lysine -> an [eIF5A-precursor]-deoxyhypusine + propane-1,3-diamine + H+  (cytosol)
   Genes: (bin_155_contig1013_7037_7204_+) or (bin_155_contig1013_7597_7833_+) or (bin_155_contig1013_7224_7502_+) or (bin_155_contig1013_6735_6977_+)

75. 1,3-Diaminopropane:oxygen oxidoreductase (deaminating) (RXN-6381)
   propane-1,3-diamine + H2O + dioxygen -> 3-aminopropanal + ammonium + hydrogen peroxide  (cytosol)

76. serine O-acetyltransferase (SERINE-O-ACETTRAN-RXN)
   L-serine + acetyl-CoA -> O-acetyl-L-serine + coenzyme A  (cytosol)
   Genes: (bin_155_contig41_3721_3849_+) or (bin_155_contig41_4086_4283_+) or (bin_155_contig41_3873_4058_+) or (bin_155_contig41_3412_3690_+)

77. O3-Acetyl-L-serine acetate-lyase (adding hydrogen sulfide) (RXN-12726)
   O-acetyl-L-serine + hydrogen selenide -> L-selenocysteine + acetate + H+  (cytosol)
   Genes: (bin_155_contig594_4297_4509_+) or (bin_155_contig769_306_446_+) or (bin_155_contig594_4528_4725_+) or (bin_155_contig594_4804_4968_+)

78. acetate CoA-transferase (R8-RXN)
   3-hydroxy-5-oxohexanoyl-CoA + acetate -> 3-hydroxy-5-oxohexanoate + acetyl-CoA  (cytosol)
   Genes: (bin_155_contig68_1507_1710_-) or (bin_155_contig68_1764_1997_-) or (bin_155_contig68_858_1538_-)

79. D-amino acid acetyltransferase (D-AMINO-ACID-N-ACETYLTRANSFERASE-RXN)
   acetyl-CoA + a D-amino acid <-> an N-acetyl-D-amino acid + coenzyme A + H+  (cytosol)
   Genes: bin_155_contig407_3180_3533_+

80. N-acetyl-L-citrulline amidohydrolase (RXN-7933)
   N-acetyl-L-citrulline + H2O <-> L-citrulline + acetate  (cytosol)
   Genes: bin_155_contig196_6802_7677_-

81. RXN-22319
   acetic acid <-> acetate + H+  (cytosol)

82. N-Acetyl-D-galactosamine 6-phosphate amidohydrolase (3.5.1.80-RXN)
   H2O + N-acetyl-D-galactosamine 6-phosphate <-> D-galactosamine 6-phosphate + acetate  (cytosol)
   Genes: (bin_155_contig264_2735_3052_-) or (bin_155_contig264_2353_2571_-) or (bin_155_contig264_1981_2187_-)

83. cystathionine gamma-lyase (LCYSDESULF-RXN)
   L-cysteine + H2O -> pyruvate + hydrogen sulfide + ammonium  (cytosol)
   Genes: (bin_155_contig487_4780_4983_-) or (bin_155_contig487_4188_4775_-) or (bin_155_contig487_5195_5404_-) or (bin_155_contig589_1_375_+) or (bin_155_contig543_167_442_-) or (bin_155_contig487_5044_5169_-)

84. RXN-10851
   2 S-sulfanylglutathione + a reduced two electron carrier <-> bisorganyltrisulfane + hydrogen sulfide + an oxidized electron carrier  (cytosol)

85. RXN-20697
   a [glutathione-S-transferase]-L-cysteine + glutathione + an oxidized electron carrier -> a [glutathione-S-transferase]-(glutathion-S-yl)-L-cysteine + a reduced two electron carrier  (cytosol)

86. RXN-20695
   a [1-Cys-peroxiredoxin]-S-hydroxy-L-cysteine + a [glutathione-S-transferase]-(glutathion-S-yl)-L-cysteine + a reduced two electron carrier -> a [1-Cys-peroxiredoxin]-(glutathion-S-yl)-L-cysteine + a [glutathione-S-transferase]-L-cysteine + H2O + an oxidized electron carrier  (cytosol)

87. RXN-20696
   a [1-Cys-peroxiredoxin]-(glutathion-S-yl)-L-cysteine + glutathione -> a [1-Cys-peroxiredoxin]-L-cysteine + glutathione disulfide  (cytosol)

88. RXN-22618
   hydrogen peroxide + a [1-Cys-peroxiredoxin]-L-cysteine -> a [1-Cys-peroxiredoxin]-S-hydroxy-L-cysteine + H2O  (cytosol)

89. RXN-22616
   a [1-Cys-peroxiredoxin]-S-hydroxy-L-cysteine + a reduced thioredoxin -> a [1-Cys-peroxiredoxin]-L-cysteine + an oxidized thioredoxin + H2O  (cytosol)

90. RXN-20694
   an organic hydroperoxide + a [1-Cys-peroxiredoxin]-L-cysteine -> a [1-Cys-peroxiredoxin]-S-hydroxy-L-cysteine + an alcohol  (cytosol)

91. AMP,sulfite:thioredoxin-disulfide oxidoreductase (adenosine-5'-phosphosulfate-forming) (RXN-12019)
   sulfite + AMP + an oxidized thioredoxin + 2 H+ <-> adenosine 5'-phosphosulfate + a reduced thioredoxin  (cytosol)
   Genes: bin_155_contig310_2350_2916_-

92. RXN0-5468 (RXN-22617)
   a reduced thioredoxin + an organic hydroperoxide -> an oxidized thioredoxin + H2O + an alcohol  (cytosol)
   Genes: (bin_155_contig404_4799_5044_-) or (bin_155_contig91_4342_4686_-) or (bin_155_contig219_4392_4829_-) or (bin_155_contig91_4767_5117_-) or (bin_155_contig91_5255_5416_-) or (bin_155_contig91_3894_4349_-) or (bin_155_contig91_3349_3642_-)

93. MsrA (RXN-8668)
   a [protein]-L-methionine + an oxidized thioredoxin + H2O <-> a protein-L-methionine-(S)-S-oxide + a reduced thioredoxin  (cytosol)
   Genes: bin_155_contig257_1_222_+

94. 1.11.1.15-RXN
   a reduced thioredoxin + an organic hydroperoxide -> an oxidized thioredoxin + H2O + an alcohol  (cytosol)
   Genes: (bin_155_contig404_4799_5044_-) or (bin_155_contig91_4342_4686_-) or (bin_155_contig219_4392_4829_-) or (bin_155_contig91_4767_5117_-) or (bin_155_contig91_5255_5416_-) or (bin_155_contig91_3894_4349_-) or (bin_155_contig91_3349_3642_-)

95. RXN0-267 (RXN-22620)
   a reduced thioredoxin + hydrogen peroxide -> an oxidized thioredoxin + 2 H2O  (cytosol)
   Genes: (bin_155_contig404_4799_5044_-) or (bin_155_contig91_4342_4686_-) or (bin_155_contig219_4392_4829_-) or (bin_155_contig91_4767_5117_-) or (bin_155_contig91_5255_5416_-) or (bin_155_contig91_3894_4349_-) or (bin_155_contig91_3349_3642_-)

96. RXN0-267
   a reduced thioredoxin + hydrogen peroxide -> an oxidized thioredoxin + 2 H2O  (cytosol)
   Genes: (bin_155_contig404_4799_5044_-) or (bin_155_contig91_4342_4686_-) or (bin_155_contig219_4392_4829_-) or (bin_155_contig91_4767_5117_-) or (bin_155_contig91_5255_5416_-) or (bin_155_contig91_3894_4349_-) or (bin_155_contig91_3349_3642_-)

97. RXN0-5468
   a reduced thioredoxin + a [2-Cys peroxiredoxin] with a disulfide bond -> an oxidized thioredoxin + a [2-Cys peroxiredoxin] with reduced L-cysteine residues  (cytosol)

98. RXN-22619
   a [2-Cys peroxiredoxin] with reduced L-cysteine residues + hydrogen peroxide -> a [2-Cys peroxiredoxin] with hydroxylated L-cysteine + H2O  (cytosol)

99. RXN-19954
   a [2-Cys peroxiredoxin] with hydroxylated L-cysteine -> a [2-Cys peroxiredoxin] with a disulfide bond + H2O  (cytosol)

100. RXN-20688
   a reduced glutaredoxin + a [2-Cys peroxiredoxin] with a disulfide bond -> an oxidized glutaredoxin + a [2-Cys peroxiredoxin] with reduced L-cysteine residues  (cytosol)

101. glutaredoxin reductase (glutathione) (PRODISULFREDUCT-A-RXN)
   2 glutathione + an oxidized glutaredoxin -> glutathione disulfide + a reduced glutaredoxin  (cytosol)

102. RXN-15348
   S-sulfanylglutathione + glutathione <-> hydrogen sulfide + glutathione disulfide  (cytosol)

103. RXN-22286
   hydrosulfide + H+ <-> hydrogen sulfide  (cytosol)

104. RXN-20687
   a reduced glutaredoxin + an organic hydroperoxide -> an oxidized glutaredoxin + H2O + an alcohol  (cytosol)
   Genes: (bin_155_contig219_4392_4829_-) or (bin_155_contig404_4799_5044_-)

105. RXN-19953
   a [2-Cys peroxiredoxin] with reduced L-cysteine residues + an organic hydroperoxide -> a [2-Cys peroxiredoxin] with hydroxylated L-cysteine + an alcohol  (cytosol)

106. RXN-20692
   a [2-Cys peroxiredoxin] with a disulfide bond + a reduced -> a [2-Cys peroxiredoxin] with reduced L-cysteine residues + an oxidized  (cytosol)

107. RXN-20689
   a [lipoyl-carrier protein]-N6-[(R)-dihydrolipoyl]-L-lysine + a [2-Cys peroxiredoxin] with a disulfide bond -> a [lipoyl-carrier protein]-N6-[(R)-lipoyl]-L-lysine + a [2-Cys peroxiredoxin] with reduced L-cysteine residues  (cytosol)

108. MsrB (1.8.4.12-RXN)
   a protein-L-methionine-(R)-S-oxide + a reduced thioredoxin -> a [protein]-L-methionine + an oxidized thioredoxin + H2O  (cytosol)
   Genes: bin_155_contig257_1_222_+

109. ADPREDUCT-RXN (RIBONUCLEOSIDE-DIP-REDUCTI-RXN)
   a ribonucleoside diphosphate + a reduced thioredoxin -> a 2'-deoxyribonucleoside 5'-diphosphate + an oxidized thioredoxin + H2O  (cytosol)
   Genes: (bin_155_contig430_543_848_+) or (bin_155_contig1068_5937_7061_+) or (bin_155_contig528_1401_1805_+) or (bin_155_contig528_392_814_+) or (bin_155_contig528_781_1098_+) or (bin_155_contig337_3611_4468_-) or (bin_155_contig515_1886_2416_-) or (bin_155_contig528_1883_2047_+) or (bin_155_contig515_2756_2959_-) or (bin_155_contig528_2050_2259_+) or (bin_155_contig337_3426_3593_-) or (bin_155_contig528_3905_4189_-) or (bin_155_contig337_2655_2996_-)

110. NADPH dehydrogenase (NADPH-DEHYDROGENASE-RXN)
   an oxidized electron carrier + NADPH + H+ <-> a reduced two electron carrier + NADP+  (cytosol)
   Genes: (bin_155_contig973_3390_3704_-) or (bin_155_contig973_2638_3360_-)

111. 2-hydroxyglutarate dehydrogenase (2-HYDROXYGLUTARATE-DEHYDROGENASE-RXN)
   (S)-2-hydroxyglutarate + an oxidized electron carrier <-> 2-oxoglutarate + a reduced two electron carrier  (cytosol)
   Genes: (bin_155_contig10_2691_3197_-) or (bin_155_contig10_3324_3557_-) or (bin_155_contig10_3625_3870_-)

112. L-Glutamate:NADP+ oxidoreductase (transaminating) (GLUTAMATESYN-RXN)
   L-glutamine + 2-oxoglutarate + NADPH + H+ -> 2 L-glutamate + NADP+  (cytosol)
   Genes: (bin_155_contig803_6155_6595_-) or (bin_155_contig803_6599_6727_-) or (bin_155_contig803_5863_6243_-) or (bin_155_contig803_5501_5674_-)

113. Oxalosuccinate:NADP+ oxidoreductase (decarboxylating) (RXN-8642)
   oxalosuccinate + H+ <-> 2-oxoglutarate + CO2  (cytosol)

114. (R)-2-hydroxyglutarate dehydrogenase (RXN-14932)
   (R)-2-hydroxyglutarate + an oxidized electron carrier <-> 2-oxoglutarate + a reduced two electron carrier  (cytosol)
   Genes: (bin_155_contig1075_5701_5919_-) or (bin_155_contig1075_5173_5520_-) or (bin_155_contig1075_5998_6330_-) or (bin_155_contig1075_6458_6730_-)

115. Taurine, 2-oxoglutarate:O2 oxidoreductase (sulfite-forming) (RXN0-299)
   taurine + 2-oxoglutarate + dioxygen -> H+ + sulfite + 2-aminoacetaldehyde + succinate + CO2  (cytosol)
   Genes: (bin_155_contig129_3101_3490_-) or (bin_155_contig129_2385_2990_-) or (bin_155_contig129_4613_5719_-)

116. thiosulfate sulfurtransferase (RXN-19040)
   S-sulfanylglutathione + sulfite + H+ <-> glutathione + thiosulfate  (cytosol)
   Genes: (bin_155_contig1056_1_636_+) or (bin_155_contig589_3364_3507_-) or (bin_155_contig214_1365_2189_-) or (bin_155_contig589_2415_2726_-) or (bin_155_contig589_2913_3110_-)

117. RXN-20693
   2 glutathione + an organic hydroperoxide -> glutathione disulfide + H2O + an alcohol  (cytosol)
   Genes: (bin_155_contig219_4392_4829_-) or (bin_155_contig404_4799_5044_-)

118. RXN-22643
   glutathione + fumarate -> S-(2-succinyl)-glutathione  (cytosol)

119. S-(hydroxymethyl)glutathione synthase (RXN-2961)
   formaldehyde + glutathione -> S-(hydroxymethyl)glutathione  (cytosol)

120. RXN-21019
   arsenous acid + 3 glutathione -> arsenic triglutathione + 3 H2O  (cytosol)

121. RXN-19611
   glutathione + 2,2-dichloroacetate -> S-(2-chlorocarboxymethyl)-glutathione + chloride + H+  (cytosol)
   Genes: (bin_155_contig219_469_630_+) or (bin_155_contig219_3_275_+) or (bin_155_contig94_4113_4829_-) or (bin_155_contig128_3233_3415_-) or (bin_155_contig128_3418_3552_-)

122. chloride transmembrane transporter (3.6.3.11-RXN)
   chloride [cytosol] + H2O [cytosol] + ATP [cytosol] -> chloride [extracellular] + phosphate [cytosol] + ADP [cytosol] + H+ [cytosol]
   Genes: (bin_155_contig724_2316_2621_+) or (bin_155_contig93_19791_20261_-) or (bin_155_contig724_2090_2278_+) or (bin_155_contig73_4920_5351_+) or (bin_155_contig724_1435_1614_+) or (bin_155_contig93_20646_20906_-) or (bin_155_contig73_7097_7234_+) or (bin_155_contig93_19371_19628_-) or (bin_155_contig73_5787_5978_+) or (bin_155_contig93_21145_21369_-) or (bin_155_contig585_1288_1479_-)

123. RXN-19612
   S-(2-chlorocarboxymethyl)-glutathione + H2O -> glyoxylate + glutathione + chloride + H+  (cytosol)

124. L-Serine:glyoxylate aminotransferase (SERINE--GLYOXYLATE-AMINOTRANSFERASE-RXN)
   glyoxylate + L-serine <-> hydroxypyruvate + glycine  (cytosol)
   Genes: bin_155_contig37_5782_6564_-

125. Glycocholate amidohydrolase (CHOLOYLGLYCINE-HYDROLASE-RXN)
   glycocholate + H2O <-> cholate + glycine  (cytosol)
   Genes: (bin_155_contig836_1085_1267_-) or (bin_155_contig836_645_833_-)

126. RXN-17388
   glycochenodeoxycholate + H2O <-> chenodeoxycholate + glycine  (cytosol)
   Genes: (bin_155_contig836_1085_1267_-) or (bin_155_contig836_645_833_-)

127. L-Allothreonine acetaldehyde-lyase (LTAA-RXN)
   L-allo-threonine <-> glycine + acetaldehyde  (cytosol)
   Genes: (bin_155_contig381_2066_2434_-) or (bin_155_contig381_1506_2024_-)

128. 2-deoxy-D-ribose-5-phosphate acetaldehyde-lyase (DEOXYRIBOSE-P-ALD-RXN)
   2-deoxy-D-ribose 5-phosphate <-> D-glyceraldehyde 3-phosphate + acetaldehyde  (cytosol)
   Genes: (bin_155_contig1047_5022_5270_+) or (bin_155_contig1047_5392_5640_+)

129. Sedoheptulose-7-phosphate:D-glyceraldehyde-3-phosphate (TRANSALDOL-RXN)
   D-sedoheptulose 7-phosphate + D-glyceraldehyde 3-phosphate <-> β-D-fructofuranose 6-phosphate + D-erythrose 4-phosphate  (cytosol)
   Genes: (bin_155_contig967_15784_16278_+) or (bin_155_contig13_10959_11270_-) or (bin_155_contig13_10789_10947_-)

130. Sedoheptulose 1,7-bisphosphate D-glyceraldehyde-3-phosphate-lyase (SEDOBISALDOL-RXN)
   D-sedoheptulose 1,7-bisphosphate <-> glycerone phosphate + D-erythrose 4-phosphate  (cytosol)
   Genes: (bin_155_contig1_271_447_-) or (bin_155_contig1_3_221_-)

131. D-Fructose 1-phosphate D-glyceraldehyde-3-phosphate-lyase (RXN-8631)
   β-D-fructofuranose 1-phosphate <-> glycerone phosphate + D-glyceraldehyde  (cytosol)
   Genes: (bin_155_contig1_271_447_-) or (bin_155_contig1_3_221_-)

132. RXN-19916
   D-sedoheptulose 1-phosphate <-> glycerone phosphate + D-erythrose  (cytosol)
   Genes: (bin_155_contig1_271_447_-) or (bin_155_contig1_3_221_-)

133. RXN0-5257
   glycerone phosphate + 2 H+ + 2 e- -> sn-glycerol 3-phosphate  (cytosol)

134. ATP:glycerone phosphotransferase (GLYCERONE-KINASE-RXN)
   dihydroxyacetone + ATP <-> H+ + glycerone phosphate + ADP  (cytosol)
   Genes: (bin_155_contig421_8777_8941_-) or (bin_155_contig421_9547_10017_-) or (bin_155_contig421_9145_9480_-) or (bin_155_contig421_8367_8564_-)

135. ATP:D-glyceraldehyde 3-phosphotransferase (TRIOKINASE-RXN)
   D-glyceraldehyde + ATP <-> H+ + D-glyceraldehyde 3-phosphate + ADP  (cytosol)
   Genes: (bin_155_contig421_8777_8941_-) or (bin_155_contig421_9547_10017_-) or (bin_155_contig421_9145_9480_-) or (bin_155_contig421_8367_8564_-)

136. RXN-14812
   keto-D-fructose 6-phosphate <-> β-D-fructofuranose 6-phosphate  (cytosol)

137. 4-hydroxy-L-threonine aldolase (RXN0-6563)
   4-hydroxy-L-threonine <-> glycine + glycolaldehyde  (cytosol)
   Genes: (bin_155_contig381_2066_2434_-) or (bin_155_contig381_1506_2024_-)

138. L-Serine:glyoxylate aminotransferase (SERINE-GLYOXYLATE-AMINOTRANSFERASE-RXN)
   glycine + hydroxypyruvate <-> glyoxylate + L-serine  (cytosol)
   Genes: bin_155_contig37_5782_6564_-

139. glyoxylate reductase (NADP+) (GLYOXYLATE-REDUCTASE-NADP+-RXN)
   glyoxylate + NADPH + H+ -> glycolate + NADP+  (cytosol)
   Genes: (bin_155_contig187_4966_5538_+) or (bin_155_contig187_5558_5848_+) or (bin_155_contig187_3422_3901_+) or (bin_155_contig187_3946_4206_+)

140. Glycolate:NAD+ oxidoreductase (GLYCOLATE-REDUCTASE-RXN)
   glycolate + NAD+ <-> H+ + NADH + glyoxylate  (cytosol)
   Genes: (bin_155_contig187_5558_5848_+) or (bin_155_contig187_4966_5538_+) or (bin_155_contig187_3422_3901_+) or (bin_155_contig187_3946_4206_+)

141. ICL (ISOCIT-CLEAV-RXN)
   D-threo-isocitrate <-> glyoxylate + succinate  (cytosol)
   Genes: (bin_155_contig28_10825_11628_-) or (bin_155_contig28_10328_10783_-)

142. succinyl-CoA:3-hydroxy-3-methylglutarate CoA-transferase (2.8.3.13-RXN)
   succinyl-CoA + 3-hydroxy-3-methylglutarate <-> succinate + (S)-3-hydroxy-3-methylglutaryl-CoA  (cytosol)
   Genes: bin_155_contig37_7831_8157_-

143. RXN-14051
   malonyl-CoA + 3-hydroxy-3-methylglutarate <-> malonate + (S)-3-hydroxy-3-methylglutaryl-CoA  (cytosol)
   Genes: bin_155_contig37_7831_8157_-

144. RXN-14724
   succinyl-CoA + glutarate <-> succinate + glutaryl-CoA  (cytosol)
   Genes: bin_155_contig37_7831_8157_-

145. succinate dehydrogenase (ubiquinone) (R601-RXN)
   a menaquinol + fumarate <-> a menaquinone + succinate  (cytosol)
   Genes: (bin_155_contig340_1331_1765_+) or (bin_155_contig574_2264_2512_-) or (bin_155_contig574_1713_2147_-) or (bin_155_contig34_3_128_+) or (bin_155_contig34_149_853_+) or (bin_155_contig574_2518_2688_-)

146. TRANS-RXN0-234 (RXN0-5254)
   a menaquinone + 2 H+ + 2 e- -> a menaquinol  (cytosol)

147. RXN-16471
   a menaquinol [cytosol] + nitrate [extracellular] -> a menaquinone [cytosol] + nitrite [extracellular] + H2O [extracellular]
   Genes: bin_155_contig730_302_643_-

148. RXN-20991
   a menaquinone + NADH + H+ -> a menaquinol + NAD+  (cytosol)
   Genes: (bin_155_contig971_1288_1776_-) or (bin_155_contig971_1840_2283_-) or (bin_155_contig971_2310_2534_-) or (bin_155_contig890_8299_8592_-)

149. RXN0-3501.cp (RXN0-3501)
   nitrate [cytosol] + 2 H+ [cytosol] + a menaquinol [cytosol] -> nitrite [cytosol] + H2O [cytosol] + a menaquinone [cytosol] + 2 H+ [extracellular]
   Genes: bin_155_contig730_302_643_-

150. RXN0-5388 (RXN0-7123)
   a menaquinone + NADH + H+ -> a menaquinol + NAD+  (cytosol)
   Genes: (bin_155_contig971_1288_1776_-) or (bin_155_contig971_1840_2283_-) or (bin_155_contig971_2310_2534_-) or (bin_155_contig890_8299_8592_-)